One subsystem of Model Exported from COBRA Toolbox (emilpaulitz/PCM), a genome-scale metabolic model of an organism or community that the file does not name: 4 reactions and 2 genes.

- Malate + NAD+ => NADH + Oxaloacetate + H+, proton in the chloroplast. (S)-malate:NAD+ oxidoreductase (EC 1.1.1.37), encoded by ATAre_2_3G42910.
- NADH + Oxaloacetate + H+, proton => Malate + NAD+ in the chloroplast. (S)-malate:NAD+ oxidoreductase (reversible) (EC 1.1.1.37), encoded by ATAre_2_3G42910.
- NADP+ + Malate => NADPH + Oxaloacetate + H+, proton in the chloroplast. (S)-malate:NADP+ oxidoreductase (EC 1.1.1.82), encoded by ATAre_2_5G56540.
- NADPH + Oxaloacetate + H+, proton => NADP+ + Malate in the chloroplast. (S)-malate:NADP+ oxidoreductase (reversible) (EC 1.1.1.82), encoded by ATAre_2_5G56540.

Subsystem: MetaCyc:malate-oxaloacetate shuttle II